One subsystem of C_acetobutylicum (DriesClose/Validation-PaRMMoSaHN), a genome-scale metabolic model of an organism or community that the file does not name: 5 reactions and 2 genes.

1. S-Adenosyl-L-methionine:L-homocysteine S-methyltransferase, EC 2.1.1.10
   S-Adenosyl-L-methionine + Homocysteine -> H+ + L-Methionine + S-Adenosyl-homocysteine  (cytosol)
   Genes: BCPNCO_17115

2. 5-Methyltetrahydrofolate:L-homocysteine S-methyltransferase, EC 2.1.1.13
   Homocysteine + 5-Methyltetrahydrofolate -> L-Methionine + Tetrahydrofolate  (cytosol)
   Genes: BCPNCO_03130

3. Trimethylaminoacetate:L-homosysteine S-methyltransferase, EC 2.1.1.5
   Homocysteine + BET -> L-Methionine + Dimethylglycine  (cytosol)
   Genes: BCPNCO_03130

4. S-methylmethionine homocysteine transmethylase, EC 2.1.1.10
   Homocysteine + S-Methyl-L-methionine -> H+ + 2 L-Methionine  (cytosol)
   Genes: BCPNCO_17115

5. 5-methyltetrahydropteroyltri-L-glutamate:L-selenohomocysteine Se-methyltransferase, EC 2.1.1.13
   5-Methyltetrahydropteroyltri-L-glutamate + Selenohomocysteine <-> Tetrahydropteroyltri-L-glutamate + Selenomethionine  (cytosol)
   Genes: BCPNCO_03130

Genes: BCPNCO_17115, BCPNCO_03130

Subsystem: L-methionine salvage from L-homocysteine